One subsystem of GCA_006742065.1 (dienerlab/2026_strain_course), a genome-scale metabolic model of an organism or community that the file does not name: 3 reactions and 2 genes.

reaction | equation | compartment | EC | gene rule | PMID
D-mannose-6-phosphate aldose-ketose-isomerase | D-mannose-6-phosphate <-> D-fructose-6-phosphate | cytosol | 5.3.1.8 | AP019716_1_2963 | -
D-Mannose 6-phosphate 1,6-phosphomutase | D-mannose-6-phosphate <-> D-Mannose1-phosphate | cytosol | 5.4.2.8 | AP019716_1_2624 | -
D-mannose-6-phosphate aldose-ketose-isomerase | D-mannose-6-phosphate <-> 6-O-phosphonato-beta-D-fructofuranose | cytosol | 5.3.1.8 | AP019716_1_2963 | -

Genes: AP019716_1_2963, AP019716_1_2624

Subsystem: beta-(1,4)-mannan degradation